AGORA 1.03 Burkholderia cepacia GG4: Oxidative phosphorylation
Organism: Burkholderia cepacia GG4
5 reactions and 12 genes.

- 4 H+ [cytosol] + 0.5 O2 [cytosol] + Ubiquinol-8 [cytosol] -> H2O [cytosol] + 4 H+ [extracellular space] + Ubiquinone-8 [cytosol]. Cytochrome Cbb3 oxidase (Ubiquinol), encoded by (1009846.3.peg.1426 and 1009846.3.peg.1427 and 1009846.3.peg.1428 and 1009846.3.peg.1429) or (1009846.3.peg.763 and 1009846.3.peg.764 and 1009846.3.peg.765 and 1009846.3.peg.766).
- 2 Ferrocytochrome C + 2 H+ + 0.5 O2 -> 2 Ferricytochrome c + H2O in the cytosol. cytochrome-c oxidase (2 protons), encoded by g.23290.CDS.786 or g.23290.CDS.635 or g.23290.CDS.427.
- 2 Ferrocytochrome C [cytosol] + 6 H+ [cytosol] + 0.5 O2 [cytosol] -> 2 Ferricytochrome c [cytosol] + H2O [cytosol] + 4 H+ [extracellular space]. cytochrome-c oxidase (H+/e- = 2) (EC 1.9.3.1), encoded by g.23290.CDS.635 and g.23290.CDS.427 and unknown gene and g.23290.CDS.786.
- 4 H+ [cytosol] + Menaquinol 8 [cytosol] + 0.5 O2 [cytosol] -> H2O [cytosol] + 4 H+ [extracellular space] + Menaquinone 8 [cytosol]. Cytochrome oxidase, proton pump (Menaquinol), encoded by (1009846.3.peg.1426 and 1009846.3.peg.1427 and 1009846.3.peg.1428 and 1009846.3.peg.1429) or (1009846.3.peg.763 and 1009846.3.peg.764 and 1009846.3.peg.765 and 1009846.3.peg.766).
- H2O + Diphosphate -> H+ + 2 phosphate in the cytosol. Inorganic Diphosphatase (EC 3.6.1.1), encoded by g.23290.CDS.1165.